One subsystem of KBase model GCF_000827125.1, a genome-scale metabolic model of Geoalkalibacter subterraneus: 17 reactions and 18 genes.
The model file names no subsystems; reactions are grouped by the subsystem or pathway that their identifiers have in BiGG, VMH, KEGG or MetaCyc, so a group may be only a fragment of its pathway.

- Acetyl-CoA + L-Serine => CoA + O-Acetyl-L-serine in the cytosol. acetyl-CoA:L-serine O-acetyltransferase (EC 2.3.1.30), encoded by GSUB_RS11475. KEGG R00586.
- H2S + O-Acetyl-L-serine => Acetate + L-Cysteine in the cytosol. O3-acetyl-L-serine:hydrogen-sulfide 2-amino-2-carboxyethyltransferase (EC 2.5.1.47, 2.5.1.65), encoded by GSUB_RS02445 and GSUB_RS00535 and GSUB_RS13565. KEGG R00897.
- L-Cysteine + O-Acetyl-L-homoserine <=> Acetate + H+ + Cystathionine in the cytosol. O-Acetyl-L-homoserine succinate-lyase (adding cysteine) (EC 2.5.1.48), encoded by GSUB_RS02440. KEGG R03217.
- H2O + L-Cysteine => NH3 + Pyruvate + H+ + H2S in the cytosol. L-Cysteine hydrogen-sulfide-lyase (deaminating; pyruvate-forming) (EC 4.1.99.1, 4.4.1.1, 4.4.1.28), encoded by GSUB_RS02435. KEGG R00782.
- H2S + O-Succinyl-L-homoserine => Succinate + Homocysteine in the cytosol. O4-succinyl-L-homoserine:hydrogen sulfide S-(3-amino-3-carboxypropyl)transferase (EC 2.5.1.-, 2.5.1.48), encoded by GSUB_RS08250 and GSUB_RS08245. KEGG R01288.
- Homocysteine + 5-Methyltetrahydrofolate <=> L-Methionine + Tetrahydrofolate in the cytosol. 5-Methyltetrahydrofolate:L-homocysteine S-methyltransferase (EC 2.1.1.13), encoded by GSUB_RS02800. KEGG R00946.
- H2O + ATP + L-Methionine => Phosphate + PPi + S-Adenosyl-L-methionine + H+ in the cytosol. ATP:L-methionine S-adenosyltransferase (EC 2.5.1.6), encoded by GSUB_RS11010. KEGG R00177.
- S-Adenosyl-L-methionine + H+ => CO2 + S-Adenosylmethioninamine in the cytosol. S-adenosyl-L-methionine carboxy-lyase [(5-deoxy-5-adenosyl)(3-aminopropyl)methylsulfonium-forming] (EC 4.1.1.50), encoded by GSUB_RS13250. KEGG R00178.
- Putrescine + S-Adenosylmethioninamine => H+ + 5-Methylthioadenosine + Spermidine in the cytosol. S-Adenosylmethioninamine:putrescine 3-aminopropyltransferase (EC 2.5.1.16), encoded by GSUB_RS02850 and GSUB_RS03400. KEGG R01920.
- Phosphate + 5-Methylthioadenosine <=> Adenine + methylthioribose-1-phosphate in the cytosol. S-methyl-5'-thioadenosine:phosphate S-methyl-5-thio-alpha-D-ribosyl-transferase (EC 2.4.2.28), encoded by GSUB_RS04670. KEGG R01402.
- methylthioribose-1-phosphate <=> methylthioribulose-1-phosphate in the cytosol. 5-Methylthio-5-deoxy-D-ribose-1-phosphate ketol-isomerase (EC 5.3.1.23), encoded by GSUB_RS02155. KEGG R04420.
- H2O + L-Methionine + trdox <=> L-Methionine S-oxide + trdrd in the cytosol. L-methionine:oxidized-thioredoxin S-oxidoreductase (EC 1.8.4.13, 1.8.4.14), encoded by GSUB_RS08320. KEGG R02025.
- H2S2O3 + O-Acetyl-L-homoserine + trdrd => Acetate + H+ + Sulfite + Homocysteine + trdox in the cytosol. O-acetyl-L-homoserine acetate-lyase (L-homocysteine forming), encoded by GSUB_RS08250 and GSUB_RS08245. KEGG R02026.
- H2O + S-Adenosyl-homocysteine <=> Homocysteine + Adenosine in the cytosol. S-Adenosyl-L-homocysteine hydrolase (EC 3.3.1.1), encoded by GSUB_RS11000. KEGG R00192.
- H2S + O-Acetyl-L-homoserine => Acetate + Homocysteine in the cytosol. O-acetyl-L-homoserine:hydrogen sulfide S-(3-amino-3-carboxypropyl)transferase (EC 2.5.1.49, 4.2.99.10), encoded by GSUB_RS08250 and GSUB_RS08245. KEGG R01287.
- H2O + O-Succinyl-L-homoserine => NH3 + Succinate + H+ + 2-Oxobutyrate in the cytosol. O-Succinyl-L-homoserine succinate-lyase (deaminating; 2-oxobutanoate-forming) (EC 2.5.1.48, 4.3.1.-), encoded by GSUB_RS02440. KEGG R00999.
- Acetyl-CoA + L-Homoserine => CoA + O-Acetyl-L-homoserine in the cytosol. Acetyl-CoA:L-homoserine O-acetyltransferase (EC 2.3.1.31), encoded by GSUB_RS02430. KEGG R01776.

Genes: GSUB_RS11475, GSUB_RS02445, GSUB_RS00535, GSUB_RS13565, GSUB_RS02155, GSUB_RS04670, GSUB_RS08250, GSUB_RS08245, GSUB_RS02435, GSUB_RS11010, GSUB_RS02440, GSUB_RS08320, GSUB_RS02430, GSUB_RS02800, GSUB_RS02850, GSUB_RS03400, GSUB_RS11000, GSUB_RS13250

Subsystem: Cysteine and methionine metabolism